Glycine, serine, alanine, and threonine metabolism in Staphylococcus aureus M0104
Subsystem of AGORA2 Staphylococcus aureus M0104, a genome-scale metabolic model of Staphylococcus aureus M0104, version 2.01. It holds 22 reactions and 23 genes.

reaction | equation | compartment | EC | gene rule | PMID
ASPKi: aspartate kinase, irreversible | L-aspartate + ATP → 4-Phospho-L-aspartate + ADP | cytosol | - | 1224919.3.2008.peg or 1224919.3.2073.peg | -
ASAD: aspartate-semialdehyde dehydrogenase | L-Aspartate 4-semialdehyde + NADP+ + phosphate ⇌ 4-Phospho-L-aspartate + H+ + NADPH | cytosol | 1.2.1.11 | 1224919.3.2074_2.peg | -
CHOLD: choline dehydrogenase | Choline + NAD+ → betaine aldehyde + H+ + NADH | cytosol | 1.1.1.-, 1.1.1.1 | B952_RS07085 | -
BETALDHx: betaine-aldehyde dehydrogenase | betaine aldehyde + H2O + NAD+ → glycine betaine + 2 H+ + NADH | cytosol | 1.2.1.8 | B952_RS07090 | -
BETALDHy: betaine-aldehyde dehydrogenase | betaine aldehyde + H2O + NADP+ → glycine betaine + 2 H+ + NADPH | cytosol | 1.2.1.8 | B952_RS07090 | -
GLYD: glycerate dehydrogenase | H+ + 3-hydroxypyruvate + NADH ⇌ D-glycerate + NAD+ | cytosol | 1.1.1.29 | B952_RS12010 or B952_RS05580 | -
GLYDy: Glycerate dehydrogenase (NADP) | H+ + 3-hydroxypyruvate + NADPH ⇌ D-glycerate + NADP+ | cytosol | 1.1.1.79, 1.1.1.81 | B952_RS12010 or B952_RS05580 | -
HSDx: homoserine dehydrogenase (NADH) | L-homoserine + NAD+ ⇌ L-Aspartate 4-semialdehyde + H+ + NADH | cytosol | 1.1.1.3 | 1224919.3.2009.peg | -
HSDy: homoserine dehydrogenase (NADPH) | L-homoserine + NADP+ ⇌ L-Aspartate 4-semialdehyde + H+ + NADPH | cytosol | 1.1.1.3 | 1224919.3.2009.peg | -
HSK: homoserine kinase | ATP + L-homoserine → ADP + H+ + O-phosphonato-L-homoserine(2-) | cytosol | 2.7.1.39 | 1224919.3.2011_6.peg | -
THRS: Threonine Synthase | H2O + O-phosphonato-L-homoserine(2-) → phosphate + L-threonine | cytosol | 4.2.3.1 | 1224919.3.2010.peg | -
THRAi: Threonine aldolase | L-threonine → Acetaldehyde + Glycine | cytosol | - | 1224919.3.1997.peg | -
GCCa: glycine-cleavage complex | Glycine + H+ + Lipoylprotein → S-Aminomethyldihydrolipoylprotein + CO2 | cytosol | 1.4.4.2 | B952_RS15465 or B952_RS15470 | -
GCCb: glycine cleavage complex | S-Aminomethyldihydrolipoylprotein + 5,6,7,8-Tetrahydrofolate → Dihydrolipolprotein + 5,10-Methylenetetrahydrofolate + Ammonium | cytosol | 2.1.2.10 | B952_RS11485 and B952_RS15475 | -
GCCc: glycine-cleavage complex | Dihydrolipolprotein + NAD+ → H+ + Lipoylprotein + NADH | cytosol | 1.8.1.4 | (B952_RS11485 and unknown gene) or (B952_RS11485 and B952_RS15470 and B952_RS15465) | -
GHMT2r: Glycine Hydroxymethyltransferase, Reversible | L-serine + 5,6,7,8-Tetrahydrofolate ⇌ Glycine + H2O + 5,10-Methylenetetrahydrofolate | cytosol | 2.1.2.1 | 1224919.3.104.peg | -
GLYATi: glycine C-acetyltransferase irreversible | Acetyl-CoA + Glycine → L-2-amino-3-oxobutanoic acid + CoA | cytosol | - | 1224919.3.1211_4.peg | -
THRD: L-threonine dehydrogenase | NAD+ + L-threonine → L-2-amino-3-oxobutanoic acid + H+ + NADH | cytosol | 1.1.1.103 | 1224919.3.1214.peg | -
THRD_L: L-Threonine Deaminase | L-threonine → 2-Oxobutanoate + Ammonium | cytosol | 4.3.1.19 | 1224919.3.2117_2.peg or 1224919.3.52_3.peg | -
PGCDr: 3-Phospho-D-glycerateNAD+ 2-oxidoreductase | 3-Phospho-D-glycerate + NAD+ ⇌ 3-phosphonatooxypyruvate(3-) + H+ + NADH | cytosol | 1.1.1.95 | B952_RS16345 | -
PSERT: Phosphoserine Transaminase | 3-phosphonatooxypyruvate(3-) + L-glutamate → 2-Oxoglutarate + O-Phospho-L-serine | cytosol | 2.6.1.52 | 1224919.3.2454_3.peg | -
PSP_L: Phosphoserine Phosphatase (L-Serine) | H2O + O-Phospho-L-serine → phosphate + L-serine | cytosol | 3.1.3.3 | 1224919.3.2456_4.peg | -

Genes: 1224919.3.2074_2.peg, 1224919.3.2008.peg, 1224919.3.2073.peg, B952_RS07090, B952_RS07085, B952_RS15465, B952_RS15470, B952_RS11485, B952_RS15475, 1224919.3.104.peg, 1224919.3.1211_4.peg, B952_RS12010, B952_RS05580, 1224919.3.2009.peg, 1224919.3.2011_6.peg, B952_RS16345, 1224919.3.2454_3.peg, 1224919.3.2456_4.peg, 1224919.3.1997.peg, 1224919.3.1214.peg, 1224919.3.2117_2.peg, 1224919.3.52_3.peg, 1224919.3.2010.peg